SRR9274819.asm1 (Gibbons-Lab/2021_microbiome_course_data): Cofactor and Prosthetic Group Biosynthesis
Organism: an organism or community that the file does not name
105 reactions and 71 genes.
The model file names no subsystems; reactions are grouped by the subsystem or pathway that their identifiers have in BiGG, VMH, KEGG or MetaCyc, so a group may be only a fragment of its pathway.

reaction | equation | compartment | EC | gene rule | PMID
4-amino-4-deoxychorismate synthase | Chorismate + L-Glutamine -> 4-amino-4-deoxychorismate + L-Glutamate | cytosol | 2.6.1.85 | k141_14_8 or k141_7_20 or (k141_14_8 and k141_7_20) | -
4-aminobenzoate synthase | 4-amino-4-deoxychorismate -> 4-Aminobenzoate + H+ + Pyruvate | cytosol | 4.1.3.38 | k141_7_20 | -
Dihydropteroate synthase | 4-Aminobenzoate + 6-hydroxymethyl-dihydropterin pyrophosphate -> Dihydropteroate + Diphosphate | cytosol | 2.5.1.15 | k141_23_164 | -
Dihydrofolate synthase | ATP + Dihydropteroate + L-Glutamate -> ADP + 7,8-Dihydrofolate + H+ + Phosphate | cytosol | 6.3.2.12, 6.3.2.17 | k141_6_149 | -
Dihydrofolate reductase | 7,8-Dihydrofolate + H+ + NADPH <-> NADP+ + 5,6,7,8-Tetrahydrofolate | cytosol | 1.5.1.3 | k141_23_143 or k141_23_145 or k141_23_164 | -
1-deoxy-D-xylulose 5-phosphate synthase | Glyceraldehyde 3-phosphate + H+ + Pyruvate -> CO2 + 1-deoxy-D-xylulose 5-phosphate | cytosol | 2.2.1.7 | k141_36_23 | -
1-deoxy-D-xylulose reductoisomerase | 1-deoxy-D-xylulose 5-phosphate + H+ + NADPH -> 2-C-methyl-D-erythritol 4-phosphate + NADP+ | cytosol | 1.1.1.267 | k141_35_127 | -
2-C-methyl-D-erythritol 4-phosphate cytidylyltransferase | 2-C-methyl-D-erythritol 4-phosphate + CTP + H+ -> 4-(cytidine 5'-diphospho)-2-C-methyl-D-erythritol + Diphosphate | cytosol | 2.7.7.60 | k141_56_40 | -
4-(cytidine 5'-diphospho)-2-C-methyl-D-erythritol kinase | 4-(cytidine 5'-diphospho)-2-C-methyl-D-erythritol + ATP -> 2-phospho-4-(cytidine 5'-diphospho)-2-C-methyl-D-erythritol + ADP + H+ | cytosol | 2.7.1.148 | k141_20_46 | -
2-C-methyl-D-erythritol 2,4-cyclodiphosphate synthase | 2-phospho-4-(cytidine 5'-diphospho)-2-C-methyl-D-erythritol -> 2-C-methyl-D-erythritol 2,4-cyclodiphosphate + CMP | cytosol | 4.6.1.12 | k141_36_158 | -
2C-methyl-D-erythritol 2,4 cyclodiphosphate dehydratase | 2-C-methyl-D-erythritol 2,4-cyclodiphosphate + NADH -> 1-hydroxy-2-methyl-2-(E)-butenyl 4-diphosphate + H2O + NAD+ | cytosol | - | k141_35_128 | -
1-hydroxy-2-methyl-2-(E)-butenyl 4-diphosphate reductase (dmpp) | 1-hydroxy-2-methyl-2-(E)-butenyl 4-diphosphate + H+ + NADH -> Dimethylallyl diphosphate + H2O + NAD+ | cytosol | 1.17.1.2 | k141_36_163 or k141_6_141 | -
Dimethylallyltranstransferase | Dimethylallyl diphosphate + Isopentenyl diphosphate -> Geranyl diphosphate + Diphosphate | cytosol | 2.5.1.1 | k141_6_75 | -
Geranyltranstransferase | Geranyl diphosphate + Isopentenyl diphosphate -> Farnesyl diphosphate + Diphosphate | cytosol | 2.5.1.10 | k141_35_131 or k141_6_75 | -
Octaprenyl pyrophosphate synthase | Farnesyl diphosphate + 5 Isopentenyl diphosphate -> All-trans-Octaprenyl diphosphate + 5 Diphosphate | cytosol | 2.5.1.90 | k141_6_75 | -
1,4-dihydroxy-2-naphthoate octaprenyltransferase | 1,4-Dihydroxy-2-naphthoate + All-trans-Octaprenyl diphosphate -> 2-Demethylmenaquinone 8 + CO2 + H+ + Diphosphate | cytosol | - | k141_23_132 | -
S-adenosylmethione:2-demethylmenaquinone methyltransferase | 2-Demethylmenaquinone 8 + S-Adenosyl-L-methionine -> S-Adenosyl-L-homocysteine + H+ + Menaquinone 8 | cytosol | - | - | -
L-aspartate oxidase | L-Aspartate + Menaquinone 8 -> H+ + Iminoaspartate + Menaquinol 8 | cytosol | - | k141_6_126 | -
Quinolinate synthase | Dihydroxyacetone phosphate + Iminoaspartate -> 2 H2O + Phosphate + Quinolinate | cytosol | 2.5.1.72 | k141_6_127 | -
Nicotinate-nucleotide diphosphorylase (carboxylating) | 2 H+ + 5-Phospho-alpha-D-ribose 1-diphosphate + Quinolinate -> CO2 + Nicotinate D-ribonucleotide + Diphosphate | cytosol | 2.4.2.19 | k141_6_125 | -
1,4-dihydroxy-2-naphthoate octaprenyltransferase | 1,4-Dihydroxy-2-naphthoate + H+ + All-trans-Octaprenyl diphosphate -> 2-Demethylmenaquinol 8 + CO2 + Diphosphate | cytosol | 2.5.1.74 | k141_23_132 | -
Hydroxybenzoate octaprenyltransferase | 4-Hydroxybenzoate + All-trans-Octaprenyl diphosphate -> 3-Octaprenyl-4-hydroxybenzoate + Diphosphate | cytosol | 2.5.1.39 | - | -
Octaprenyl-hydroxybenzoate decarboxylase | 3-Octaprenyl-4-hydroxybenzoate + H+ -> 2-Octaprenylphenol + CO2 | cytosol | 4.1.1.98 | - | -
2-Octaprenylphenol hydroxylase | 2-Octaprenylphenol + 0.5 O2 -> 2-Octaprenyl-6-hydroxyphenol | cytosol | - | k141_41_86 | -
Undecaprenyl diphosphate synthase | Farnesyl diphosphate + 8 Isopentenyl diphosphate + H+ -> 8 Diphosphate + Undecaprenyl diphosphate | cytosol | 2.5.1.31 | k141_35_131 | -
1-hydroxy-2-methyl-2-(E)-butenyl 4-diphosphate reductase (ipdp) | 1-hydroxy-2-methyl-2-(E)-butenyl 4-diphosphate + H+ + NADH -> H2O + Isopentenyl diphosphate + NAD+ | cytosol | 1.17.1.2 | k141_36_163 or k141_6_141 | -
Thiazole phosphate synthesis | ATP + L-Cysteine + 1-deoxy-D-xylulose 5-phosphate + L-Tyrosine -> 4-Hydroxy-benzyl alcohol + 4-Methyl-5-(2-phosphoethyl)-thiazole + L-Alanine + AMP + CO2 + H2O + H+ + Diphosphate | cytosol | - | k141_36_102 or k141_36_103 or k141_6_124 or (k141_36_102 and k141_36_103) or (k141_36_102 and k141_6_124) or (k141_36_103 and k141_6_124) or (k141_36_102 and k141_36_103 and k141_6_124) | -
Thiamine-phosphate diphosphorylase | 2-Methyl-4-amino-5-hydroxymethylpyrimidine diphosphate + 4-Methyl-5-(2-phosphoethyl)-thiazole + H+ -> Diphosphate + Thiamin monophosphate | cytosol | 2.5.1.3 | k141_35_143 or k141_35_145 | -
Thiamine-phosphate kinase | ATP + Thiamin monophosphate -> ADP + Thiamine diphosphate | cytosol | 2.7.4.16 | - | -
Thiamin pyrophosphatase | H2O + Thiamine diphosphate -> H+ + Phosphate + Thiamin monophosphate | cytosol | 3.6.1.-, 3.6.1.15 | k141_21_33 | -
Alanine transaminase | L-Alanine + Pyridoxal 5'-phosphate -> Pyridoxamine 5'-phosphate + Pyruvate | cytosol | - | k141_36_124 | -
Hypothetical enyme | H2O + Pyridoxamine 5'-phosphate -> Phosphate + Pyridoxamine | cytosol | 3.1.3.74 | - | -
Pyridoxamine kinase | ATP + Pyridoxamine -> ADP + H+ + Pyridoxamine 5'-phosphate | cytosol | 2.7.1.35 | k141_24_11 | -
Glutamyl-tRNA synthetase | ATP + L-Glutamate + TRNA (Glu) -> AMP + L-Glutamyl-tRNA(Glu) + Diphosphate | cytosol | 6.1.1.17, 6.1.1.24 | k141_38_2 | -
Glutamyl-tRNA reductase | L-Glutamyl-tRNA(Glu) + H+ + NADPH -> L-Glutamate 1-semialdehyde + NADP+ + TRNA (Glu) | cytosol | 1.2.1.70 | - | -
Glutamate-1-semialdehyde aminotransferase | L-Glutamate 1-semialdehyde <-> 5-Amino-4-oxopentanoate | cytosol | 5.4.3.8 | k141_20_14 | -
Porphobilinogen synthase | 2 5-Amino-4-oxopentanoate -> 2 H2O + H+ + Porphobilinogen | cytosol | 4.2.1.24 | - | -
Pyridoxal 5-phosphate synthase | Glyceraldehyde 3-phosphate + L-Glutamine + D-Ribulose 5-phosphate <-> L-Glutamate + 3 H2O + H+ + Phosphate + Pyridoxal 5'-phosphate | cytosol | 4.3.3.6 | k141_36_10 or (k141_36_10 and k141_36_11) | -
D-alanine transaminase | D-Alanine + Pyridoxal 5'-phosphate -> Pyridoxamine 5'-phosphate + Pyruvate | cytosol | - | k141_36_124 | -
Pyridoxal 5-phosphate phosphatase | H2O + Pyridoxal 5'-phosphate -> Phosphate + Pyridoxal | cytosol | 3.1.3.74 | k141_63_62 | -
4-amino-2-methyl-5-phosphomethylpyrimidine synthetase | 5-amino-1-(5-phospho-D-ribosyl)imidazole + H2O + NAD+ -> 4-Amino-2-methyl-5-phosphomethylpyrimidine + 2 Formate + 3 H+ + NADH | cytosol | - | k141_35_145 | -
Phosphomethylpyrimidine kinase | 4-Amino-2-methyl-5-phosphomethylpyrimidine + ATP -> 2-Methyl-4-amino-5-hydroxymethylpyrimidine diphosphate + ADP | cytosol | 2.7.4.7 | k141_24_11 or k141_35_143 | -
5-amino-6-(5-phosphoribosylamino)uracil reductase | 5-Amino-6-(5'-phosphoribosylamino)uracil + H+ + NADPH -> 5-Amino-6-(5'-phosphoribitylamino)uracil + NADP+ | cytosol | 1.1.1.193 | k141_3_18 | -
Pyrimidine phosphatase | 5-Amino-6-(5'-phosphoribitylamino)uracil + H2O -> 4-(1-D-Ribitylamino)-5-aminouracil + Phosphate | cytosol | 3.1.3.-, 3.1.3.104 | - | -
Riboflavin synthase | 4-(1-D-Ribitylamino)-5-aminouracil + 3,4-dihydroxy-2-butanone 4-phosphate -> 6,7-Dimethyl-8-(1-D-ribityl)lumazine + 2 H2O + Phosphate | cytosol | 2.5.1.78, 2.5.1.9 | - | -
Riboflavin synthase | 2 6,7-Dimethyl-8-(1-D-ribityl)lumazine -> 4-(1-D-Ribitylamino)-5-aminouracil + Riboflavin C17H20N4O6 | cytosol | 2.5.1.9 | - | -
Riboflavin kinase | ATP + Riboflavin C17H20N4O6 -> ADP + FMN C17H19N4O9P + H+ | cytosol | 2.7.1.26 | k141_23_99 | -
FMN adenylyltransferase | ATP + FMN C17H19N4O9P + H+ -> FAD + Diphosphate | cytosol | 2.7.7.2 | k141_23_99 | -
FMN reductase | FMN C17H19N4O9P + H+ + NADH -> Reduced FMN + NAD+ | cytosol | 1.5.1.-, 1.5.1.36, 1.5.1.39, 1.5.1.41, 1.5.1.42 | - | -
L-aspartate oxidase | L-Aspartate + Ubiquinone-8 -> H+ + Iminoaspartate + Ubiquinol-8 | cytosol | - | k141_6_126 | -
L-aspartate oxidase | L-Aspartate + Fumarate -> H+ + Iminoaspartate + Succinate | cytosol | 1.5.99 | k141_6_126 | -
L-aspartate oxidase | L-Aspartate + O2 -> Hydrogen peroxide + H+ + Iminoaspartate | cytosol | 1.4.3.16 | k141_6_126 | -
3,4-Dihydroxy-2-butanone-4-phosphate synthase | D-Ribulose 5-phosphate -> 3,4-dihydroxy-2-butanone 4-phosphate + Formate | cytosol | 4.1.99.12 | - | -
1-Deoxy-D-xylulose kinase | ATP + 1-deoxy-D-xylulose -> ADP + 1-deoxy-D-xylulose 5-phosphate + H+ | cytosol | 2.7.1 | k141_23_195 | -
Erythrose 4-phosphate dehydrogenase | D-Erythrose 4-phosphate + H2O + NAD+ <-> 4-Phospho-D-erythronate + 2 H+ + NADH | cytosol | 1.2.1.72 | k141_6_139 | -
Erythronate 4-phosphate (4per) dehydrogenase | 4-Phospho-D-erythronate + NAD+ <-> H+ + NADH + 2-Oxo-3-hydroxy-4-phosphobutanoate | cytosol | 1.1.1.290 | k141_1_24 | -
R01195 | Reduced ferredoxin + H+ + NADP+ -> Oxidized ferredoxin + NADPH | cytosol | - | k141_38_77 | -
GDP diphosphokinase | ATP + GDP -> AMP + H+ + Guanosine 3',5'-bis(diphosphate) | cytosol | 2.7.6.5 | k141_6_62 or k141_6_96 | -
Guanosine-3',5'-bis(diphosphate) 3'-diphosphatase | H2O + Guanosine 3',5'-bis(diphosphate) -> GDP + Diphosphate | cytosol | 3.1.7.2 | k141_6_62 or k141_6_96 | -
Glutathione oxidoreductase | Oxidized glutathione + H+ + NADPH <-> 2 Reduced glutathione + NADP+ | cytosol | 1.8.1.7 | k141_23_105 | -
Glutathione hydralase (periplasmic) | Reduced glutathione + H2O -> Cys Gly + L-Glutamate | periplasm | 3.4.19.13 | - | -
GTP cyclohydrolase I | GTP + H2O -> 2-Amino-4-hydroxy-6-(erythro-1,2,3-trihydroxypropyl)dihydropteridine triphosphate + Formate + H+ | cytosol | 3.5.4.16 | k141_23_163 | -
Dihydroneopterin triphosphate pyrophosphatase | 2-Amino-4-hydroxy-6-(erythro-1,2,3-trihydroxypropyl)dihydropteridine triphosphate + H2O -> Dihydroneopterin monophosphate + H+ + Diphosphate | cytosol | 3.6.1.67 | k141_3_24 or k141_41_68 or k141_64_57 | -
Dihydroneopterin monophosphate dephosphorylase | Dihydroneopterin monophosphate + H2O -> Dihydroneopterin + Phosphate | cytosol | 3.6.1.- | k141_3_24 or k141_41_68 or k141_64_57 | -
Dihydroneopterin aldolase reversible | Dihydroneopterin <-> 6-hydroxymethyl dihydropterin + Glycolaldehyde | cytosol | 4.1.2.25 | k141_23_165 | -
6-hydroxymethyl-dihydropterin pyrophosphokinase | 6-hydroxymethyl dihydropterin + ATP -> 6-hydroxymethyl-dihydropterin pyrophosphate + AMP + H+ | cytosol | 2.7.6.3 | k141_23_165 | -
GTP diphosphokinase | ATP + GTP -> AMP + Guanosine 3'-diphosphate 5'-triphosphate + H+ | cytosol | 2.7.6.5 | k141_6_62 or k141_6_96 | -
Guanosine 3'-diphosphate 5'-triphosphate 3'-diphosphatase | Guanosine 3'-diphosphate 5'-triphosphate + H2O -> GTP + Diphosphate | cytosol | 3.1.7.2 | k141_6_62 | -
Guanosine-5'-triphosphate,3'-diphosphate diphosphatase | Guanosine 3'-diphosphate 5'-triphosphate + H2O -> H+ + Phosphate + Guanosine 3',5'-bis(diphosphate) | cytosol | 3.6.1.11, 3.6.1.40 | k141_36_137 or k141_50_17 | -
Hydroxyethylthiazole kinase | 4-Methyl-5-(2-hydroxyethyl)-thiazole + ATP -> 4-Methyl-5-(2-phosphoethyl)-thiazole + ADP + H+ | cytosol | 2.7.1.50 | k141_35_146 | -
Hydroxymethylpyrimidine kinase (ATP) | 4-Amino-5-hydroxymethyl-2-methylpyrimidine + ATP -> 4-Amino-2-methyl-5-phosphomethylpyrimidine + ADP + H+ | cytosol | 2.7.1.49 | k141_35_143 | -
Isochorismate synthase | Chorismate <-> Isochorismate | cytosol | 5.4.4.2 | - | -
Lipoyl-adenylate protein ligase | Lipoyl-AMP -> AMP + Lipoate (protein bound) | cytosol | - | k141_10_13 | -
L threonine kinase | ATP + L-Threonine -> ADP + H+ + L-Threonine O-3-phosphate | cytosol | 2.7.1.177 | k141_35_10 or k141_7_19 | -
NAD diphosphatase | H2O + NAD+ -> AMP + 2 H+ + NMN | cytosol | 3.6.1.22, 3.6.1.9 | k141_10_18 or k141_35_83 | -
Nicotinamide-nucleotide adenylyltransferase | ATP + H+ + NMN -> NAD+ + Diphosphate | cytosol | 2.7.7.1, 2.7.7.18 | k141_36_127 | -
NMN nucleosidase | H2O + NMN -> H+ + Nicotinamide + Alpha-D-Ribose 5-phosphate | cytosol | 3.2.2.14 | k141_50_59 | -
PDBL_4 | Dihydroxyacetone phosphate + L-Glutamine + Alpha-D-Ribose 5-phosphate -> L-Glutamate + 3 H2O + H+ + Phosphate + Pyridoxal 5'-phosphate | cytosol | - | k141_36_10 and k141_36_11 | -
NAD kinase | ATP + NAD+ -> ADP + H+ + NADP+ | cytosol | 2.7.1.23 | k141_36_115 | -
NAD synthase (nh3) | ATP + Deamino-NAD+ + Ammonium -> AMP + H+ + NAD+ + Diphosphate | cytosol | 6.3.1.5, 6.3.5.1 | k141_2_14 | -
Nicotinic acid mononucleotide pyrophosphorylase | ATP + H2O + Nicotinate + 5-Phospho-alpha-D-ribose 1-diphosphate -> ADP + Nicotinate D-ribonucleotide + Phosphate + Diphosphate | cytosol | 6.3.4.21 | k141_56_1 | -
PDBL_3 | Dihydroxyacetone phosphate + L-Glutamine + D-Ribulose 5-phosphate -> L-Glutamate + 3 H2O + H+ + Phosphate + Pyridoxal 5'-phosphate | cytosol | - | k141_36_10 and k141_36_11 | -
Phosphopantothenoylcysteine decarboxylase | N-((R)-4-Phosphopantothenoyl)-L-cysteine + H+ -> CO2 + Pantetheine 4'-phosphate | cytosol | 4.1.1.36 | - | -
Pantetheine-phosphate adenylyltransferase | ATP + H+ + Pantetheine 4'-phosphate -> Dephospho-CoA + Diphosphate | cytosol | 2.7.7.3 | k141_56_6 | -
Dephospho-CoA kinase | ATP + Dephospho-CoA -> ADP + CoA + H+ | cytosol | 2.7.1.24 | k141_36_164 | -
O-succinylbenzoate-CoA synthase | 2-Succinyl-6-hydroxy-2,4-cyclohexadiene-1-carboxylate -> H2O + O-Succinylbenzoate | cytosol | 4.2.1.113 | - | -
O-succinylbenzoate-CoA ligase | ATP + CoA + O-Succinylbenzoate -> AMP + Diphosphate + O-Succinylbenzoyl-CoA | cytosol | 6.2.1.26 | k141_59_82 | -
Naphthoate synthase | O-Succinylbenzoyl-CoA -> CoA + 1,4-Dihydroxy-2-naphthoate | cytosol | 4.1.3.36 | - | -
Tyrosine lyase | S-Adenosyl-L-methionine + NADPH + L-Tyrosine -> P-Cresol + 5'-Deoxyadenosine + Dehydroglycine + H+ + L-Methionine + NADP+ | cytosol | 4.1.99.19 | k141_36_102 | -
5'-deoxyadenosine nuclosidase | 5'-Deoxyadenosine + H2O -> 5'-deoxyribose + Adenine | cytosol | - | k141_56_34 | -
Uroporphyrinogen-III synthase | Hydroxymethylbilane -> H2O + Uroporphyrinogen III | cytosol | 4.2.1.75 | - | -
Uroporphyrinogen decarboxylase (uroporphyrinogen III) | 4 H+ + Uroporphyrinogen III -> 4 CO2 + Coproporphyrinogen III | cytosol | 4.1.1.37 | - | -
Coproporphyrinogen oxidase (O2 required) | Coproporphyrinogen III + 2 H+ + O2 -> 2 CO2 + 2 H2O + Protoporphyrinogen IX | cytosol | 1.3.3.3 | k141_59_93 | -
Protoporphyrinogen oxidase (aerobic) | 1.5 O2 + Protoporphyrinogen IX -> 3 H2O + Protoporphyrin | cytosol | 1.3.3.4 | - | -
Ferrochelatase | Fe2+ + Protoporphyrin -> 2 H+ + Protoheme | cytosol | 4.99.1.1 | - | -
Oxygen Independent coproporphyrinogen-III oxidase | 2 S-Adenosyl-L-methionine + Coproporphyrinogen III -> 2 CO2 + 2 5'-Deoxyadenosine + 2 L-Methionine + Protoporphyrinogen IX | cytosol | 1.3.98.3, 1.3.99.22 | k141_59_93 | -
Aspartate 1-decarboxylase | L-Aspartate + H+ -> Beta-Alanine + CO2 | cytosol | 4.1.1.11, 4.1.1.15 | - | -
Pantothenate synthase | Beta-Alanine + ATP + (R)-Pantoate -> AMP + H+ + (R)-Pantothenate + Diphosphate | cytosol | 6.3.2.1 | k141_32_33 | -
Pantothenate kinase | ATP + (R)-Pantothenate -> D-4'-Phosphopantothenate + ADP + H+ | cytosol | 2.7.1.33 | k141_64_48 | -
3-methyl-2-oxobutanoate hydroxymethyltransferase | 3-Methyl-2-oxobutanoate + H2O + 5,10-Methylenetetrahydrofolate -> 2-Dehydropantoate + 5,6,7,8-Tetrahydrofolate | cytosol | 2.1.2.11 | - | -
2-dehydropantoate 2-reductase | 2-Dehydropantoate + H+ + NADPH -> NADP+ + (R)-Pantoate | cytosol | 1.1.1.169 | k141_38_58 or k141_38_59 | -
4-Hydroxy-L-threonine kinase | 4-Hydroxy-L-threonine + ATP -> ADP + H+ + O-Phospho-4-hydroxy-L-threonine | cytosol | 2.7.1 | - | -
4-Hydroxy-L-threonine synthase | H2O + O-Phospho-4-hydroxy-L-threonine -> 4-Hydroxy-L-threonine + Phosphate | cytosol | 4.2.3.1 | k141_36_123 | -
Pyridoxine 5-phosphate phosphatase | H2O + Pyridoxine 5'-phosphate -> Phosphate + Pyridoxine | cytosol | 3.1.3.74 | k141_63_62 | -
Pyridoxine kinase | ATP + Pyridoxine -> ADP + H+ + Pyridoxine 5'-phosphate | cytosol | 2.7.1.35 | k141_24_11 | -